glycolysis I (from glucose 6-phosphate) in an organism or community that the file does not name
Subsystem of GCA_900475675.1 (dienerlab/2026_strain_course), a genome-scale metabolic model of an organism or community that the file does not name. It holds 40 reactions and 9 genes.

1. 2-phospho-D-glycerate hydro-lyase (phosphoenolpyruvate-forming), EC 4.2.1.11
   2-Phospho-D-glycerate <-> H2O + Phosphoenolpyruvate  (cytosol)
   Genes: LS483403_1_1134

2. ATP:pyruvate 2-O-phosphotransferase, EC 2.7.1.40
   H+ + ADP + Phosphoenolpyruvate -> Pyruvate + ATP  (cytosol)
   Genes: LS483403_1_707

3. GTP:pyruvate 2-O-phosphotransferase, EC 2.7.1.40
   H+ + Phosphoenolpyruvate + GDP -> Pyruvate + GTP  (cytosol)
   Genes: LS483403_1_707

4. CTP:pyruvate 2-O-phosphotransferase, EC 2.7.1.40
   H+ + Phosphoenolpyruvate + CDP -> Pyruvate + CTP  (cytosol)
   Genes: LS483403_1_707

5. CTP:D-fructose-6-phosphate 1-phosphotransferase, EC 2.7.1.11
   CTP + D-fructose-6-phosphate -> H+ + CDP + D-fructose-1,6-bisphosphate  (cytosol)
   Genes: LS483403_1_706

6. D-fructose-1,6-bisphosphate D-glyceraldehyde-3-phosphate-lyase (glycerone-phosphate-forming), EC 4.1.2.13
   D-fructose-1,6-bisphosphate <-> Glycerone-phosphate + Glyceraldehyde3-phosphate  (cytosol)
   Genes: LS483403_1_237

7. D-glyceraldehyde-3-phosphate aldose-ketose-isomerase, EC 5.3.1.1
   Glyceraldehyde3-phosphate <-> Glycerone-phosphate  (cytosol)
   Genes: LS483403_1_1197

8. Sedoheptulose 1,7-bisphosphate D-glyceraldehyde-3-phosphate-lyase, EC 4.1.2.13
   Sedoheptulose 1,7-bisphosphate <-> Glycerone-phosphate + D-Erythrose4-phosphate  (cytosol)
   Genes: LS483403_1_237

9. D-Fructose 1-phosphate D-glyceraldehyde-3-phosphate-lyase, EC 4.1.2.13
   D-fructose-1-phosphate <-> Glycerone-phosphate + D-Glyceraldehyde  (cytosol)
   Genes: LS483403_1_237

10. beta-D-fructose-1,6-bisphosphate D-glyceraldehyde-3-phosphate-lyase (glycerone-phosphate-forming), EC 4.1.2.13
   1,6-di-O-phosphonato-beta-D-fructofuranose <-> Glycerone-phosphate + Glyceraldehyde3-phosphate  (cytosol)
   Genes: LS483403_1_237

11. D-Glyceraldehyde-3-phosphate:NAD+ oxidoreductase(phosphorylating), EC 1.2.1.12
   Phosphate + NAD + Glyceraldehyde3-phosphate <-> H+ + NADH + 1,3-Bisphospho-D-glycerate  (cytosol)
   Genes: LS483403_1_1548

12. ATP:3-phospho-D-glycerate 1-phosphotransferase, EC 2.7.2.3
   ATP + 3-Phosphoglycerate <-> ADP + 1,3-Bisphospho-D-glycerate  (cytosol)
   Genes: LS483403_1_1546

13. 3-phospho-D-glycerate 1,2-phosphomutase, EC 5.4.2.11
   H+ + 1,3-Bisphospho-D-glycerate -> DPG  (cytosol)
   Genes: LS483403_1_488

14. 2,3-bisphospho-D-glycerate 2-phosphohydrolase, EC 5.4.2.11
   H2O + DPG -> Phosphate + 2 H+ + 3-Phosphoglycerate  (cytosol)
   Genes: LS483403_1_488

15. 2-Phospho-D-glycerate 2,3-phosphomutase, EC 5.4.2.11
   2-Phospho-D-glycerate <-> 3-Phosphoglycerate  (cytosol)
   Genes: LS483403_1_488

16. CTP:Sedoheptulose 7-phosphate 1-phosphotransferase, EC 2.7.1.11
   CTP + Sedoheptulose7-phosphate -> H+ + CDP + Sedoheptulose 1,7-bisphosphate  (cytosol)
   Genes: LS483403_1_706

17. CTP:D-Tagatose 6-phosphate 1-phosphotransferase, EC 2.7.1.11
   CTP + D-Tagatose 6-phosphate -> H+ + CDP + D-Tagatose 1,6-biphosphate  (cytosol)
   Genes: LS483403_1_706

18. CTP:D-fructose-6-phosphate 1-phosphotransferase, EC 2.7.1.11
   CTP + 6-O-phosphonato-beta-D-fructofuranose -> H+ + CDP + 1,6-di-O-phosphonato-beta-D-fructofuranose  (cytosol)
   Genes: LS483403_1_706

19. UTP:pyruvate 2-O-phosphotransferase, EC 2.7.1.40
   H+ + UDP + Phosphoenolpyruvate -> Pyruvate + UTP  (cytosol)
   Genes: LS483403_1_707

20. UTP:D-fructose-6-phosphate 1-phosphotransferase, EC 2.7.1.11
   UTP + D-fructose-6-phosphate -> H+ + UDP + D-fructose-1,6-bisphosphate  (cytosol)
   Genes: LS483403_1_706

21. UTP:Sedoheptulose 7-phosphate 1-phosphotransferase, EC 2.7.1.11
   UTP + Sedoheptulose7-phosphate -> H+ + UDP + Sedoheptulose 1,7-bisphosphate  (cytosol)
   Genes: LS483403_1_706

22. UTP:D-Tagatose 6-phosphate 1-phosphotransferase, EC 2.7.1.11
   UTP + D-Tagatose 6-phosphate -> H+ + UDP + D-Tagatose 1,6-biphosphate  (cytosol)
   Genes: LS483403_1_706

23. UTP:D-fructose-6-phosphate 1-phosphotransferase, EC 2.7.1.11
   UTP + 6-O-phosphonato-beta-D-fructofuranose -> H+ + UDP + 1,6-di-O-phosphonato-beta-D-fructofuranose  (cytosol)
   Genes: LS483403_1_706

24. ITP:pyruvate 2-O-phosphotransferase, EC 2.7.1.40
   H+ + Phosphoenolpyruvate + IDP -> Pyruvate + ITP  (cytosol)
   Genes: LS483403_1_707

25. ITP:D-fructose-6-phosphate 1-phosphotransferase, EC 2.7.1.11
   ITP + D-fructose-6-phosphate -> H+ + IDP + D-fructose-1,6-bisphosphate  (cytosol)
   Genes: LS483403_1_706

26. ITP:Sedoheptulose 7-phosphate 1-phosphotransferase, EC 2.7.1.11
   ITP + Sedoheptulose7-phosphate -> H+ + IDP + Sedoheptulose 1,7-bisphosphate  (cytosol)
   Genes: LS483403_1_706

27. ITP:D-Tagatose 6-phosphate 1-phosphotransferase, EC 2.7.1.11
   ITP + D-Tagatose 6-phosphate -> H+ + IDP + D-Tagatose 1,6-biphosphate  (cytosol)
   Genes: LS483403_1_706

28. ITP:D-fructose-6-phosphate 1-phosphotransferase, EC 2.7.1.11
   ITP + 6-O-phosphonato-beta-D-fructofuranose -> H+ + IDP + 1,6-di-O-phosphonato-beta-D-fructofuranose  (cytosol)
   Genes: LS483403_1_706

29. dATP:pyruvate 2-O-phosphotransferase, EC 2.7.1.40
   H+ + Phosphoenolpyruvate + dADP -> Pyruvate + dATP  (cytosol)
   Genes: LS483403_1_707

30. dGTP:pyruvate 2-O-phosphotransferase, EC 2.7.1.40
   H+ + Phosphoenolpyruvate + dGDP -> Pyruvate + dGTP  (cytosol)
   Genes: LS483403_1_707

31. NTP:pyruvate O2-phosphotransferase, EC 2.7.1.40
   H+ + Phosphoenolpyruvate + NDP -> Pyruvate + NTP  (cytosol)
   Genes: LS483403_1_707

32. D-glucose-6-phosphate aldose-ketose-isomerase, EC 5.3.1.9
   D-glucose-6-phosphate <-> D-fructose-6-phosphate  (cytosol)
   Genes: LS483403_1_1627

33. ATP:D-fructose-6-phosphate 1-phosphotransferase, EC 2.7.1.11
   ATP + D-fructose-6-phosphate -> H+ + ADP + D-fructose-1,6-bisphosphate  (cytosol)
   Genes: LS483403_1_706

34. beta-D-Glucose 6-phosphate ketol-isomerase, EC 5.3.1.9
   beta-D-Glucose 6-phosphate <-> D-fructose-6-phosphate  (cytosol)
   Genes: LS483403_1_1627

35. ATP:Sedoheptulose 7-phosphate 1-phosphotransferase, EC 2.7.1.11
   ATP + Sedoheptulose7-phosphate -> H+ + ADP + Sedoheptulose 1,7-bisphosphate  (cytosol)
   Genes: LS483403_1_706

36. alpha-D-Glucose 6-phosphate ketol-isomerase, EC 5.3.1.9
   D-glucose-6-phosphate <-> beta-D-Glucose 6-phosphate  (cytosol)
   Genes: LS483403_1_1627

37. ATP:D-tagatose-6-phosphate 1-phosphotransferase, EC 2.7.1.11
   ATP + D-Tagatose 6-phosphate -> H+ + ADP + D-Tagatose 1,6-biphosphate  (cytosol)
   Genes: LS483403_1_706

38. 3-Phospho-D-erythronate hydro-lyase, EC 4.2.1.11
   3-Phospho-D-erythronate <-> H2O + Phosphoenol-4-deoxy-3-tetrulosonate  (cytosol)
   Genes: LS483403_1_1134

39. alpha-D-Glucose 6-phosphate ketol-isomerase, EC 5.3.1.9
   6-O-phosphonato-alpha-D-glucopyranose <-> 6-O-phosphonato-beta-D-fructofuranose  (cytosol)
   Genes: LS483403_1_1627

40. ATP:D-fructose-6-phosphate 1-phosphotransferase, EC 2.7.1.11
   ATP + 6-O-phosphonato-beta-D-fructofuranose -> H+ + ADP + 1,6-di-O-phosphonato-beta-D-fructofuranose  (cytosol)
   Genes: LS483403_1_706

Genes: LS483403_1_707, LS483403_1_1134, LS483403_1_706, LS483403_1_1627, LS483403_1_1197, LS483403_1_1548, LS483403_1_237, LS483403_1_1546, LS483403_1_488